Pathway: Microbial metabolism in diverse environments - Dermacentor albipictus (winter tick)
KEGG pathway dalb01120
Organism: Dermacentor albipictus (winter tick) (Eukaryotes > Animals > other Arthropods > Chelicerates)
The steps and any description are KEGG's general ones. This genome's genes are matched to them by orthology.
Class: Pathway map

[Pentose phosphate pathway (Pentose phosphate cycle) (module M00004, complete in this genome)]
Step 1: beta-D-Glucose 6-phosphate <=> D-Glucono-1,5-lactone 6-phosphate. beta-D-Glucose 6-phosphate + NADP+ <=> D-Glucono-1,5-lactone 6-phosphate + NADPH + H+ (R02736, EC 1.1.1.363, 1.1.1.49). Catalysed by glucose-6-phosphate 1-dehydrogenase: Zw (135906218). Alternatively: beta-D-Glucose 6-phosphate + NAD+ <=> D-Glucono-1,5-lactone 6-phosphate + NADH + H+ (R10907, EC 1.1.1.363). Catalysed by glucose-6-phosphate 1-dehydrogenase: Zw.
Step 2: D-Glucono-1,5-lactone 6-phosphate <=> 6-Phospho-D-gluconate. D-Glucono-1,5-lactone 6-phosphate + H2O <=> 6-Phospho-D-gluconate (R02035, EC 3.1.1.31). Catalysed by 6-phosphogluconolactonase: Pgls (135905731).
Step 3: 6-Phospho-D-gluconate <=> D-Ribulose 5-phosphate. 6-Phospho-D-gluconate + NADP+ <=> D-Ribulose 5-phosphate + CO2 + NADPH + H+ (R01528, EC 1.1.1.44). Catalysed by 6-phosphogluconate dehydrogenase: Pgd (135899826). Alternatively: 6-Phospho-D-gluconate + NAD+ <=> D-Ribulose 5-phosphate + CO2 + NADH + H+ (R10221, EC 1.1.1.343). Catalysed by 6-phosphogluconate dehydrogenase: Pgd.
Step 4: D-Ribulose 5-phosphate <=> D-Xylulose 5-phosphate (R01529, EC 5.1.3.1). Catalysed by ribulose-phosphate 3-epimerase: Rpe (135915399).
Step 5: From the product of step 3: D-Ribulose 5-phosphate <=> D-Ribose 5-phosphate. D-Ribose 5-phosphate <=> D-Ribulose 5-phosphate (R01056, EC 5.3.1.6). Catalysed by ribose 5-phosphate isomerase A: Rpi (135898019).
Step 6: D-Ribose 5-phosphate + D-Xylulose 5-phosphate <=> Sedoheptulose 7-phosphate + D-Glyceraldehyde 3-phosphate. Sedoheptulose 7-phosphate + D-Glyceraldehyde 3-phosphate <=> D-Ribose 5-phosphate + D-Xylulose 5-phosphate (R01641, EC 2.2.1.1). Catalysed by transketolase: 135897034.
Step 7: Sedoheptulose 7-phosphate + D-Glyceraldehyde 3-phosphate <=> D-Erythrose 4-phosphate + D-Fructose 6-phosphate (R08575, EC 2.2.1.2). Catalysed by transaldolase: Taldo (135898715).
Step 8: D-Erythrose 4-phosphate + D-Xylulose 5-phosphate <=> D-Fructose 6-phosphate + D-Glyceraldehyde 3-phosphate. D-Fructose 6-phosphate + D-Glyceraldehyde 3-phosphate <=> D-Erythrose 4-phosphate + D-Xylulose 5-phosphate (R01067, EC 2.2.1.1). Catalysed by transketolase: 135897034.
Step 9: D-Fructose 6-phosphate <=> alpha-D-Glucose 6-phosphate. alpha-D-Glucose 6-phosphate <=> D-Fructose 6-phosphate (R13199, EC 5.3.1.9). Catalysed by glucose-6-phosphate isomerase: Pgi (139054212).
Step 10: alpha-D-Glucose 6-phosphate <=> beta-D-Glucose 6-phosphate (R02739, EC 5.1.3.15, 5.3.1.9). Catalysed by glucose-6-phosphate 1-epimerase: 135917210; glucose-6-phosphate isomerase: Pgi.

[Reductive pentose phosphate cycle (Calvin cycle) (module M00165, partly present)]
Step 1: CO2 + D-Ribulose 1,5-bisphosphate <=> 3-Phospho-D-glycerate. Reaction R00024. No gene is listed for this step.
Step 2: 3-Phospho-D-glycerate <=> 3-Phospho-D-glyceroyl phosphate. ATP + 3-Phospho-D-glycerate <=> ADP + 3-Phospho-D-glyceroyl phosphate (R01512, EC 2.7.2.3). Catalysed by phosphoglycerate kinase: Pgk (135914081).
Step 3: 3-Phospho-D-glyceroyl phosphate <=> D-Glyceraldehyde 3-phosphate. D-Glyceraldehyde 3-phosphate + Orthophosphate + NAD+ <=> 3-Phospho-D-glyceroyl phosphate + NADH + H+ (R01061, EC 1.2.1.12). Catalysed by glyceraldehyde 3-phosphate dehydrogenase (phosphorylating): 139056017.
Step 4: D-Glyceraldehyde 3-phosphate <=> Glycerone phosphate (R01015, EC 5.3.1.1). Catalysed by triosephosphate isomerase (TIM): Tpi (135910748).
Step 5: D-Glyceraldehyde 3-phosphate + Glycerone phosphate <=> D-Fructose 1,6-bisphosphate. D-Fructose 1,6-bisphosphate <=> Glycerone phosphate + D-Glyceraldehyde 3-phosphate (R01068, EC 4.1.2.13). Catalysed by fructose-bisphosphate aldolase, class I: Ald1 (135915475).
Step 6: D-Fructose 1,6-bisphosphate <=> D-Fructose 6-phosphate. D-Fructose 1,6-bisphosphate + H2O <=> D-Fructose 6-phosphate + Orthophosphate (R00762, EC 3.1.3.11). Catalysed by fructose-1,6-bisphosphatase I: fbp (139046699).
Step 7: D-Fructose 6-phosphate + D-Glyceraldehyde 3-phosphate <=> D-Erythrose 4-phosphate + D-Xylulose 5-phosphate. Reaction R01067 (135897034), as in step 8 of module M00004.
Step 8: D-Erythrose 4-phosphate + Glycerone phosphate <=> Sedoheptulose 1,7-bisphosphate. Sedoheptulose 1,7-bisphosphate <=> Glycerone phosphate + D-Erythrose 4-phosphate (R01829, EC 4.1.2.13). Catalysed by fructose-bisphosphate aldolase, class I: Ald1.
Step 9: From the product of step 7: D-Erythrose 4-phosphate + D-Fructose 6-phosphate <=> Sedoheptulose 7-phosphate + D-Glyceraldehyde 3-phosphate. Reaction R08575 (Taldo), as in step 7 of module M00004.
Step 10: From the product of step 8: Sedoheptulose 1,7-bisphosphate <=> Sedoheptulose 7-phosphate. Reaction R01845. No gene is listed for this step.
Step 11: Sedoheptulose 7-phosphate + D-Glyceraldehyde 3-phosphate <=> D-Ribose 5-phosphate + D-Xylulose 5-phosphate. Reaction R01641 (135897034), as in step 6 of module M00004.
Step 12: D-Ribose 5-phosphate <=> D-Ribulose 5-phosphate. Reaction R01056 (Rpi), as in step 5 of module M00004.
Step 13: From the product of step 11: D-Xylulose 5-phosphate <=> D-Ribulose 5-phosphate. Reaction R01529 (Rpe), as in step 4 of module M00004.
Step 14: D-Ribulose 5-phosphate <=> D-Ribulose 1,5-bisphosphate. Reaction R01523. No gene is listed for this step.

[Further reactions]
- Acetyl-CoA <=> Malonyl-CoA. ATP + Acetyl-CoA + HCO3- <=> ADP + Orthophosphate + Malonyl-CoA (R00742, EC 6.4.1.2). Catalysed by acetyl-CoA carboxylase / biotin carboxylase 1: ACC (135915819).
- 3-Hydroxypropionyl-CoA <=> Propenoyl-CoA. 3-Hydroxypropionyl-CoA <=> Propenoyl-CoA + H2O (R03045, EC 4.2.1.17). Catalysed by enoyl-CoA hydratase: 135921891; enoyl-CoA hydratase / long-chain 3-hydroxyacyl-CoA dehydrogenase: Mtpalpha (135910487).
- Propanoyl-CoA <=> (S)-Methylmalonyl-CoA. ATP + Propanoyl-CoA + HCO3- <=> ADP + Orthophosphate + (S)-Methylmalonyl-CoA (R01859, EC 6.4.1.3). Catalysed by propionyl-CoA carboxylase alpha subunit: 135915784; propionyl-CoA carboxylase beta subunit: 135918578.
- (S)-Methylmalonyl-CoA <=> (R)-Methylmalonyl-CoA. (R)-Methylmalonyl-CoA <=> (S)-Methylmalonyl-CoA (R02765, EC 5.1.99.1). Catalysed by methylmalonyl-CoA/ethylmalonyl-CoA epimerase: 139059168.
- (R)-Methylmalonyl-CoA <=> Succinyl-CoA (R00833, EC 5.4.99.2). Catalysed by methylmalonyl-CoA mutase: 135909241.
- Succinate <=> Fumarate. Quinone + Succinate <=> Hydroquinone + Fumarate (R02164, EC 1.3.5.1). Catalysed by succinate dehydrogenase (ubiquinone) flavoprotein subunit: SdhA (135908683); succinate dehydrogenase (ubiquinone) iron-sulfur subunit: 135898868; succinate dehydrogenase (ubiquinone) cytochrome b560 subunit: 135910064, 135910065; succinate dehydrogenase (ubiquinone) membrane anchor subunit: SdhD (135898378).
- Fumarate <=> (S)-Malate. (S)-Malate <=> Fumarate + H2O (R01082, EC 4.2.1.2). Catalysed by fumarate hydratase, class II: 135919720.
- Crotonoyl-CoA <=> (S)-3-Hydroxybutanoyl-CoA. (S)-3-Hydroxybutanoyl-CoA <=> Crotonoyl-CoA + H2O (R03026, EC 4.2.1.17). Catalysed by enoyl-CoA hydratase: 135921891; enoyl-CoA hydratase / long-chain 3-hydroxyacyl-CoA dehydrogenase: Mtpalpha.
- (S)-3-Hydroxybutanoyl-CoA <=> Acetoacetyl-CoA. (S)-3-Hydroxybutanoyl-CoA + NAD+ <=> Acetoacetyl-CoA + NADH + H+ (R01975, EC 1.1.1.35). Catalysed by 3-hydroxyacyl-CoA dehydrogenase: 139048193.
- Acetoacetyl-CoA <=> Acetyl-CoA. 2 Acetyl-CoA <=> CoA + Acetoacetyl-CoA (R00238, EC 2.3.1.9). Catalysed by acetyl-CoA C-acetyltransferase: 135897484, 135917245, 135917277.
- Pyruvate <=> Oxaloacetate. ATP + Pyruvate + HCO3- <=> ADP + Orthophosphate + Oxaloacetate (R00344, EC 6.4.1.1). Catalysed by pyruvate carboxylase: PCB (135904336).
- Oxaloacetate <=> (S)-Malate. (S)-Malate + NAD+ <=> Oxaloacetate + NADH + H+ (R00342, EC 1.1.1.37). Catalysed by malate dehydrogenase: 135899667, 135899668, 135899671, 135899674, 135914043, 135914045; malate dehydrogenase: Mdh2 (135918911).
- 2-Oxoglutarate <=> Isocitrate. Isocitrate + NADP+ <=> 2-Oxoglutarate + CO2 + NADPH + H+ (R00267, EC 1.1.1.42). Catalysed by isocitrate dehydrogenase: 135901441, 135901444, 135901927, 135908355, 135910166, 135919728.
- Isocitrate <=> cis-Aconitate. Isocitrate <=> cis-Aconitate + H2O (R01900, EC 4.2.1.3). Catalysed by aconitate hydratase: 135898630, 135917012.
- cis-Aconitate <=> Citrate. Citrate <=> cis-Aconitate + H2O (R01325, EC 4.2.1.3). Catalysed by aconitate hydratase: 135898630, 135917012.
- Citrate <=> Acetyl-CoA. ATP + Citrate + CoA <=> ADP + Orthophosphate + Acetyl-CoA + Oxaloacetate (R00352, EC 2.3.3.8). Catalysed by ATP citrate (pro-S)-lyase: ATPCL (135912750).
- (2S)-Ethylmalonyl-CoA <=> (2R)-Ethylmalonyl-CoA (R09979, EC 5.1.99.1). Catalysed by methylmalonyl-CoA/ethylmalonyl-CoA epimerase: 139059168.
- Oxaloacetate + Acetyl-CoA <=> Citrate. Citrate + CoA <=> Acetyl-CoA + H2O + Oxaloacetate (R00351, EC 2.3.3.1). Catalysed by citrate synthase: kdn (135915315).
- Isocitrate <=> Oxalosuccinate. Isocitrate + NADP+ <=> Oxalosuccinate + NADPH + H+ (R01899, EC 1.1.1.42). Catalysed by isocitrate dehydrogenase: 135901441, 135901444, 135901927, 135908355, 135910166, 135919728.
- Oxalosuccinate <=> 2-Oxoglutarate. Oxalosuccinate <=> 2-Oxoglutarate + CO2 (R00268, EC 1.1.1.42). Catalysed by isocitrate dehydrogenase: 135901441, 135901444, 135901927, 135908355, 135910166, 135919728.
- 2-Oxoglutarate <=> L-Glutamate. L-Glutamate + NADP+ + H2O <=> 2-Oxoglutarate + Ammonia + NADPH + H+ (R00248, EC 1.4.1.3). Catalysed by glutamate dehydrogenase (NAD(P)+): Gdh (139049169).
- Glutaryl-CoA <=> Crotonoyl-CoA. Glutaryl-CoA + Electron-transferring flavoprotein <=> Crotonoyl-CoA + Reduced electron-transferring flavoprotein + CO2 (R02488, EC 1.3.8.6). Catalysed by glutaryl-CoA dehydrogenase: 139055880.
- Glycine <=> L-Serine. 5,10-Methylenetetrahydrofolate + Glycine + H2O <=> Tetrahydrofolate + L-Serine (R00945, EC 2.1.2.1). Catalysed by glycine hydroxymethyltransferase: 135897565, Shmt (135912944).
- Hydroxypyruvate <=> D-Glycerate. D-Glycerate + NAD+ <=> Hydroxypyruvate + NADH + H+ (R01388, EC 1.1.1.81). Catalysed by glyoxylate/hydroxypyruvate reductase: 135906201, 135920475, 139047787.
- D-Glycerate <=> 2-Phospho-D-glycerate. D-Glycerate + ATP <=> 2-Phospho-D-glycerate + ADP (R08572, EC 2.7.1.165). Catalysed by glycerate 2-kinase: 135908089.
- 2-Phospho-D-glycerate <=> Phosphoenolpyruvate. 2-Phospho-D-glycerate <=> Phosphoenolpyruvate + H2O (R00658, EC 4.2.1.11). Catalysed by enolase 1/2/3: Eno (135915503).
- 5-Carboxy-2-pentenoyl-CoA <=> (3S)-3-Hydroxyadipyl-CoA. 5-Carboxy-2-pentenoyl-CoA + H2O <=> (3S)-3-Hydroxyadipyl-CoA (R06942, EC 4.2.1.17). Catalysed by enoyl-CoA hydratase: 135921891; enoyl-CoA hydratase / long-chain 3-hydroxyacyl-CoA dehydrogenase: Mtpalpha.
- (3S)-3-Hydroxyadipyl-CoA <=> 3-Oxoadipyl-CoA. (3S)-3-Hydroxyadipyl-CoA + NAD+ <=> 3-Oxoadipyl-CoA + NADH + H+ (R06941, EC 1.1.1.35). Catalysed by 3-hydroxyacyl-CoA dehydrogenase: 139048193.
- Oxaloacetate <=> L-Aspartate. L-Aspartate + 2-Oxoglutarate <=> Oxaloacetate + L-Glutamate (R00355, EC 2.6.1.1). Catalysed by aspartate aminotransferase, cytoplasmic: Got1 (135901472); aspartate aminotransferase, mitochondrial: Got2 (135906268).
- Pyruvate <=> L-Alanine. L-Alanine + 2-Oxoglutarate <=> Pyruvate + L-Glutamate (R00258, EC 2.6.1.2). Catalysed by alanine transaminase: 135898048.
- Formate + Tetrahydrofolate <=> 10-Formyltetrahydrofolate. Tetrahydrofolate + Formate + ATP <=> ADP + Orthophosphate + 10-Formyltetrahydrofolate (R00943, EC 6.3.4.3). Catalysed by methylenetetrahydrofolate dehydrogenase (NADP+) / methenyltetrahydrofolate cyclohydrolase / formyltetrahydrofolate synthetase: pug (135917886).
- 10-Formyltetrahydrofolate <=> 5,10-Methenyltetrahydrofolate. 5,10-Methenyltetrahydrofolate + H2O <=> 10-Formyltetrahydrofolate + H+ (R01655, EC 3.5.4.9). Catalysed by methylenetetrahydrofolate dehydrogenase (NADP+) / methenyltetrahydrofolate cyclohydrolase / formyltetrahydrofolate synthetase: pug.
- 5,10-Methenyltetrahydrofolate <=> 5,10-Methylenetetrahydrofolate. 5,10-Methylenetetrahydrofolate + NADP+ <=> 5,10-Methenyltetrahydrofolate + NADPH (R01220, EC 1.5.1.5). Catalysed by methylenetetrahydrofolate dehydrogenase (NADP+) / methenyltetrahydrofolate cyclohydrolase / formyltetrahydrofolate synthetase: pug.
- (2R)-3-Sulfolactate <=> 3-Sulfopyruvate. (2R)-3-Sulfolactate + NAD+ <=> 3-Sulfopyruvate + NADH + H+ (R07136, EC 1.1.1.37). Catalysed by malate dehydrogenase: 135899667, 135899668, 135899671, 135899674, 135914043, 135914045; malate dehydrogenase: Mdh2.
- 3-Oxopropanoate <=> Acetyl-CoA. 3-Oxopropanoate + CoA + NAD+ <=> Acetyl-CoA + CO2 + NADH + H+ (R00705, EC 1.2.1.18, 1.2.1.27). Catalysed by malonate-semialdehyde dehydrogenase (acetylating) / methylmalonate-semialdehyde dehydrogenase: 139047795.
- 3-Oxopropanoate <=> Acetyl-CoA. 3-Oxopropanoate + CoA + NADP+ <=> Acetyl-CoA + CO2 + NADPH + H+ (R00706, EC 1.2.1.18). Catalysed by malonate-semialdehyde dehydrogenase (acetylating) / methylmalonate-semialdehyde dehydrogenase: 139047795.
- Glycerone <=> Glycerone phosphate. ATP + Glycerone <=> ADP + Glycerone phosphate (R01011, EC 2.7.1.29). Catalysed by triose/dihydroxyacetone kinase / FAD-AMP lyase (cyclizing): 135905011.
- D-Fructose 6-phosphate <=> D-Fructose 1,6-bisphosphate. ATP + D-Fructose 6-phosphate <=> ADP + D-Fructose 1,6-bisphosphate (R00756, EC 2.7.1.11). Catalysed by 6-phosphofructokinase 1: Pfk (135908478).
- (S)-Malate <=> Pyruvate + CO2. (S)-Malate + NADP+ <=> Pyruvate + CO2 + NADPH + H+ (R00216, EC 1.1.1.40). Catalysed by malate dehydrogenase (oxaloacetate-decarboxylating)(NADP+): Men (135910812).
- Sulfate <=> Adenylyl sulfate. ATP + Sulfate <=> Diphosphate + Adenylyl sulfate (R00529, EC 2.7.7.4). Catalysed by 3'-phosphoadenosine 5'-phosphosulfate synthase: Papss (139049184).
- Adenylyl sulfate <=> 3'-Phosphoadenylyl sulfate. ATP + Adenylyl sulfate <=> ADP + 3'-Phosphoadenylyl sulfate (R00509, EC 2.7.1.25). Catalysed by 3'-phosphoadenosine 5'-phosphosulfate synthase: Papss.
- Acetaldehyde <=> Acetate. Acetaldehyde + NAD+ + H2O <=> Acetate + NADH + H+ (R00710, EC 1.2.1.3). Catalysed by aldehyde dehydrogenase (NAD+): 135898851, 135902225, 135913115, 139052995, 139054598; aldehyde dehydrogenase family 9 member A1: 135917001; aldehyde dehydrogenase family 7 member A1: Aldh7A1 (135896751).
- Acetaldehyde <=> Acetate. Acetaldehyde + NADP+ + H2O <=> Acetate + NADPH + H+ (R00711, EC 1.2.1.5). Catalysed by aldehyde dehydrogenase (NAD(P)+): Aldh-III (139049679).
- Glycolate <=> Glyoxylate. Glycolate + NADP+ <=> Glyoxylate + NADPH + H+ (R00465, EC 1.1.1.79). Catalysed by glyoxylate/hydroxypyruvate reductase: 135906201, 135920475, 139047787.
- Glycolate <=> Glyoxylate. Glycolate + Oxygen <=> Glyoxylate + Hydrogen peroxide (R00475, EC 1.1.3.15). Catalysed by (S)-2-hydroxy-acid oxidase: 135896300, 135900701, 135901631, 135901874, 135910894, 135912294, 135913671, 135913675, 135913680, 135914273, 135914274, 135914286, 135914294, 135914515, 135918321, 135921181, 139049179, 139049180, 139049181, 139055970.
- Succinate <=> Succinyl-CoA. ITP + Succinate + CoA <=> IDP + Orthophosphate + Succinyl-CoA (R00727, EC 6.2.1.4). Catalysed by succinyl-CoA synthetase alpha subunit: Scsalpha1 (139054338); succinyl-CoA synthetase beta subunit: ScsbetaA (135909340), ScsbetaG (135916354).
- Fumarate + Acetoacetate <=> 4-Fumarylacetoacetate. Acetoacetate + Fumarate <=> 4-Fumarylacetoacetate + H2O (R01364, EC 3.7.1.2). Catalysed by fumarylacetoacetase: 139059182, 139059183.
- Pyruvate <=> Phosphoenolpyruvate. ATP + Pyruvate <=> ADP + Phosphoenolpyruvate (R00200, EC 2.7.1.40). Catalysed by pyruvate kinase: 139059181.
- Pyruvate <=> Acetyl-CoA. Pyruvate + CoA + NAD+ <=> Acetyl-CoA + CO2 + NADH + H+ (R00209, EC 1.2.1.104). Catalysed by pyruvate dehydrogenase E1 component subunit alpha: 139060009; pyruvate dehydrogenase E1 component subunit beta: Pdhb (135919313); dihydrolipoyl dehydrogenase: 135909237; pyruvate dehydrogenase E2 component (dihydrolipoyllysine-residue acetyltransferase): muc (139057465).
- Succinate semialdehyde <=> Succinate. Succinate semialdehyde + NAD+ + H2O <=> Succinate + NADH + H+ (R00713, EC 1.2.1.24). Catalysed by succinate-semialdehyde dehydrogenase: Ssadh (139059952).
- Oxaloacetate <=> Phosphoenolpyruvate. GTP + Oxaloacetate <=> GDP + Phosphoenolpyruvate + CO2 (R00431, EC 4.1.1.32). Catalysed by phosphoenolpyruvate carboxykinase (GTP): 139050239, 139050263.
- Oxaloacetate <=> Phosphoenolpyruvate. ITP + Oxaloacetate <=> IDP + Phosphoenolpyruvate + CO2 (R00726, EC 4.1.1.32). Catalysed by phosphoenolpyruvate carboxykinase (GTP): 139050239, 139050263.
- L-Glutamate <=> L-Glutamine. 2 L-Glutamate + NAD+ <=> L-Glutamine + 2-Oxoglutarate + NADH + H+ (R00093, EC 1.4.1.14). Catalysed by glutamate synthase (NADH): 135899211.
- L-Glutamate <=> 2-Oxoglutarate. L-Glutamate + NAD+ + H2O <=> 2-Oxoglutarate + Ammonia + NADH + H+ (R00243, EC 1.4.1.3). Catalysed by glutamate dehydrogenase (NAD(P)+): Gdh.
- 2-Oxoglutarate <=> Succinyl-CoA. 2-Oxoglutarate + CoA + NAD+ <=> Succinyl-CoA + CO2 + NADH + H+ (R08549, EC 1.2.1.105). Catalysed by 2-oxoglutarate dehydrogenase E1 component: Ogdh (135907044); dihydrolipoyl dehydrogenase: 135909237; 2-oxoglutarate dehydrogenase E2 component (dihydrolipoamide succinyltransferase): 135905694.
- L-Glutamate <=> 4-Aminobutanoate. L-Glutamate <=> 4-Aminobutanoate + CO2 (R00261, EC 4.1.1.15). Catalysed by glutamate decarboxylase: Gad1 (135913606).
- 4-Aminobutanoate <=> Succinate semialdehyde. 4-Aminobutanoate + 2-Oxoglutarate <=> Succinate semialdehyde + L-Glutamate (R01648, EC 2.6.1.19). Catalysed by 4-aminobutyrate aminotransferase / (S)-3-amino-2-methylpropionate transaminase: Gabat (135917998).
- L-Glutamate <=> L-Glutamyl-tRNA(Glu). tRNA(Glu) + L-Glutamate + ATP <=> L-Glutamyl-tRNA(Glu) + Diphosphate + AMP (R05578, EC 6.1.1.17). Catalysed by glutamyl-tRNA synthetase: GluRS-m (135918765); bifunctional glutamyl/prolyl-tRNA synthetase: GluProRS (135903220).
- Isocitrate <=> 2-Oxoglutarate. Isocitrate + NAD+ <=> 2-Oxoglutarate + CO2 + NADH + H+ (R00709, EC 1.1.1.41). Catalysed by isocitrate dehydrogenase (NAD+): 135901116, 135903657, Idh3a (135909603), 135921828, 139059957.
- 3-Phospho-D-glycerate <=> 3-Phosphonooxypyruvate. 3-Phospho-D-glycerate + NAD+ <=> 3-Phosphonooxypyruvate + NADH + H+ (R01513, EC 1.1.1.95). Catalysed by D-3-phosphoglycerate dehydrogenase / 2-oxoglutarate reductase: 135901769.
- D-Ribose 5-phosphate <=> 5-Phospho-alpha-D-ribose 1-diphosphate. ATP + D-Ribose 5-phosphate <=> AMP + 5-Phospho-alpha-D-ribose 1-diphosphate (R01049, EC 2.7.6.1). Catalysed by ribose-phosphate pyrophosphokinase: Prps (135920196).
- L-2-Aminoadipate 6-semialdehyde <=> L-2-Aminoadipate. L-2-Aminoadipate 6-semialdehyde + NAD+ + H2O <=> L-2-Aminoadipate + NADH + H+ (R03102, EC 1.2.1.31). Catalysed by aldehyde dehydrogenase family 7 member A1: Aldh7A1.
- L-2-Aminoadipate 6-semialdehyde <=> L-2-Aminoadipate. L-2-Aminoadipate 6-semialdehyde + NADP+ + H2O <=> L-2-Aminoadipate + NADPH + H+ (R03103, EC 1.2.1.31). Catalysed by aldehyde dehydrogenase family 7 member A1: Aldh7A1.
- L-Serine <=> 5,10-Methylenetetrahydromethanopterin. L-Serine + 5,6,7,8-Tetrahydromethanopterin <=> 5,10-Methylenetetrahydromethanopterin + Glycine + H2O (R09099, EC 2.1.2.1). Catalysed by glycine hydroxymethyltransferase: 135897565, Shmt.
- 2-Phospho-D-glycerate <=> 3-Phospho-D-glycerate (R01518, EC 5.4.2.12). Catalysed by 2,3-bisphosphoglycerate-independent phosphoglycerate mutase: 135918904.
- alpha-D-Glucose 6-phosphate <=> beta-D-Fructose 6-phosphate (R02740, EC 5.3.1.9). Catalysed by glucose-6-phosphate isomerase: Pgi.
- Homogentisate <=> 4-Maleylacetoacetate. Homogentisate + Oxygen <=> 4-Maleylacetoacetate (R02519, EC 1.13.11.5). Catalysed by homogentisate 1,2-dioxygenase: hgo (139059942).
- 4-Maleylacetoacetate <=> 4-Fumarylacetoacetate (R03181, EC 5.2.1.2). Catalysed by maleylacetoacetate isomerase: 135899076, 139047975, 139047977.
- 3-Fumarylpyruvate <=> Fumarate + Pyruvate. 3-Fumarylpyruvate + H2O <=> Fumarate + Pyruvate (R01085, EC 3.7.1.5). Catalysed by acylpyruvate hydrolase: 135899048.
- S-(Hydroxymethyl)glutathione <=> S-Formylglutathione. S-(Hydroxymethyl)glutathione + NAD+ <=> S-Formylglutathione + NADH + H+ (R06983, EC 1.1.1.284). Catalysed by S-(hydroxymethyl)glutathione dehydrogenase / alcohol dehydrogenase: Fdh (135906460), 135906471.
- S-Formylglutathione <=> Formate. S-Formylglutathione + H2O <=> Formate + Glutathione (R00527, EC 3.1.2.12). Catalysed by S-formylglutathione hydrolase: 139052974.
- Urea <=> HCO3- + Ammonia. Urea + 2 H2O <=> HCO3- + 2 Ammonia (R13420, EC 3.5.1.5). Catalysed by urease: 135920148.
- Ammonia <=> L-Glutamine. ATP + L-Glutamate + Ammonia <=> ADP + Orthophosphate + L-Glutamine (R00253, EC 6.3.1.2). Catalysed by glutamine synthetase: 135906152, 139055433, 139055955, 139057255, 139057258, 139057261, Gs2 (139059054).
- 3'-Phosphoadenylyl sulfate <=> Adenylyl sulfate. 3'-Phosphoadenylyl sulfate + H2O <=> Adenylyl sulfate + Orthophosphate (R00508, EC 3.1.3.7). Catalysed by 3'(2'), 5'-bisphosphate nucleotidase: 135904341; Golgi-resident PAP phosphatase: 135907784.
- Sulfite <=> Sulfate. Sulfite + Oxygen + H2O <=> Sulfate + Hydrogen peroxide (R00533, EC 1.8.3.1). Catalysed by sulfite oxidase: shop (135902341).
- Hydrogen sulfide <=> S-Sulfanylglutathione. Hydrogen sulfide + Glutathione + Quinone <=> S-Sulfanylglutathione + Hydroquinone (R11929, EC 1.8.5.8). Catalysed by eukaryotic sulfide quinone oxidoreductase: Sqor (139059287).
- S-Sulfanylglutathione <=> Sulfite. S-Sulfanylglutathione + Oxygen + H2O <=> Glutathione + Sulfite (R08678, EC 1.13.11.18). Catalysed by sulfur dioxygenase: 135898326, 135898382.
- Methanethiol <=> Hydrogen sulfide. Methanethiol + Oxygen + H2O <=> Hydrogen sulfide + Formaldehyde + Hydrogen peroxide (R01851, EC 1.8.3.4). Catalysed by methanethiol oxidase: 139059349, 139059353.
- D-Glucose 1-phosphate <=> UDP-glucose. UTP + D-Glucose 1-phosphate <=> Diphosphate + UDP-glucose (R00289, EC 2.7.7.9). Catalysed by UTP--glucose-1-phosphate uridylyltransferase: UGP (135919742).
- UDP-glucose <=> UDP-glucuronate. UDP-glucose + H2O + 2 NAD+ <=> UDP-glucuronate + 2 NADH + 2 H+ (R00286, EC 1.1.1.22). Catalysed by UDPglucose 6-dehydrogenase: sgl (135902545).
- O-Phospho-L-serine <=> L-Serine. O-Phospho-L-serine + H2O <=> L-Serine + Orthophosphate (R00582, EC 3.1.3.3). Catalysed by phosphoserine phosphatase: aay (135903411).
- Ethanol <=> Acetaldehyde. Ethanol + NADP+ <=> Acetaldehyde + NADPH + H+ (R00746, EC 1.1.1.2). Catalysed by alcohol dehydrogenase (NADP+): 135918016.
- Ethanol <=> Acetaldehyde. Ethanol + NAD+ <=> Acetaldehyde + NADH + H+ (R00754, EC 1.1.1.1). Catalysed by S-(hydroxymethyl)glutathione dehydrogenase / alcohol dehydrogenase: Fdh, 135906471.
- D-Fructose 1-phosphate <=> Glycerone phosphate. D-Fructose 1-phosphate <=> Glycerone phosphate + D-Glyceraldehyde (R02568, EC 4.1.2.13). Catalysed by fructose-bisphosphate aldolase, class I: Ald1.
- D-Glucono-1,5-lactone <=> D-Gluconic acid. D-Glucono-1,5-lactone + H2O <=> D-Gluconic acid (R01519, EC 3.1.1.17). Catalysed by gluconolactonase: 135913653, 135913655, 135914248, 135914249, 139046989, 139052884, 139052888, 139052891.
- beta-D-Glucose <=> beta-D-Glucose 6-phosphate. ATP + beta-D-Glucose <=> ADP + beta-D-Glucose 6-phosphate (R01600, EC 2.7.1.1). Catalysed by hexokinase: Hex-A (135900851).
- beta-D-Glucose <=> beta-D-Glucose 6-phosphate. beta-D-Glucose + ADP <=> beta-D-Glucose 6-phosphate + AMP (R09086, EC 2.7.1.147). Catalysed by ADP-dependent glucokinase: 135915828.
- alpha-D-Glucose <=> alpha-D-Glucose 6-phosphate. ATP + alpha-D-Glucose <=> ADP + alpha-D-Glucose 6-phosphate (R01786, EC 2.7.1.1). Catalysed by hexokinase: Hex-A.
- alpha-D-Glucose <=> alpha-D-Glucose 6-phosphate. alpha-D-Glucose + ADP <=> alpha-D-Glucose 6-phosphate + AMP (R09085, EC 2.7.1.147). Catalysed by ADP-dependent glucokinase: 135915828.
- D-Glucose 1-phosphate <=> alpha-D-Glucose 6-phosphate (R00959, EC 5.4.2.2). Catalysed by phosphoglucomutase: Pgm1 (139049496); phosphoglucomutase / phosphopentomutase: Pgm2a (135902595).
- Butanoyl-CoA <=> Crotonoyl-CoA. Butanoyl-CoA + FAD <=> FADH2 + Crotonoyl-CoA (R01175, EC 1.3.8.1). Catalysed by butyryl-CoA dehydrogenase: Arc42 (135904621).
- Benzoyl phosphate <=> Benzoate. Benzoyl phosphate + H2O <=> Benzoate + Orthophosphate (R01421, EC 3.6.1.7). Catalysed by acylphosphatase: 135904807.
- Pyridoxamine <=> Pyridoxal. Pyridoxamine + H2O + Oxygen <=> Pyridoxal + Ammonia + Hydrogen peroxide (R01710, EC 1.4.3.5). Catalysed by pyridoxamine 5'-phosphate oxidase: 135915021.
- Pyridoxine <=> Pyridoxal. Pyridoxine + Oxygen <=> Pyridoxal + Hydrogen peroxide (R01711, EC 1.4.3.5). Catalysed by pyridoxamine 5'-phosphate oxidase: 135915021.
- L-Threonine <=> Glycine. L-Threonine <=> Glycine + Acetaldehyde (R00751, EC 4.1.2.48). Catalysed by threonine aldolase: 135913714, 135913715.
- epsilon-Caprolactone <=> 6-Hydroxyhexanoic acid. epsilon-Caprolactone + H2O <=> 6-Hydroxyhexanoic acid (R03751, EC 3.1.1.17). Catalysed by gluconolactonase: 135913653, 135913655, 135914248, 135914249, 139046989, 139052884, 139052888, 139052891.
- 6-Hydroxyhexanoic acid <=> Adipate semialdehyde. 6-Hydroxyhexanoic acid + NADP+ <=> Adipate semialdehyde + NADPH + H+ (R05231, EC 1.1.1.2). Catalysed by alcohol dehydrogenase (NADP+): 135918016.
- 3-Hydroxy-3-(4-methylpent-3-en-1-yl)glutaryl-CoA <=> 7-Methyl-3-oxo-6-octenoyl-CoA. 3-Hydroxy-3-(4-methylpent-3-en-1-yl)glutaryl-CoA <=> 7-Methyl-3-oxo-6-octenoyl-CoA + Acetate (R08090, EC 4.1.3.4). Catalysed by hydroxymethylglutaryl-CoA lyase: Hmgcl (135905184).
- 3-Hydroxy-5-methylhex-4-enoyl-CoA <=> 5-Methyl-3-oxo-4-hexenoyl-CoA. 3-Hydroxy-5-methylhex-4-enoyl-CoA + NAD+ <=> 5-Methyl-3-oxo-4-hexenoyl-CoA + NADH + H+ (R08094, EC 1.1.1.35). Catalysed by 3-hydroxyacyl-CoA dehydrogenase: 139048193.
- O-Phospho-L-serine <=> 3-Phosphonooxypyruvate. O-Phospho-L-serine + 2-Oxoglutarate <=> 3-Phosphonooxypyruvate + L-Glutamate (R04173, EC 2.6.1.52). Catalysed by phosphoserine aminotransferase: 139059184.
- Chloroacetaldehyde <=> Chloroacetic acid. Chloroacetaldehyde + NAD+ + H2O <=> Chloroacetic acid + NADH + H+ (R05286, EC 1.2.1.3). Catalysed by aldehyde dehydrogenase (NAD+): 135898851, 135902225, 135913115, 139052995, 139054598.
- trans-3-Chloro-2-propene-1-ol <=> trans-3-Chloroallyl aldehyde. trans-3-Chloro-2-propene-1-ol + NAD+ <=> trans-3-Chloroallyl aldehyde + NADH + H+ (R05233, EC 1.1.1.1). Catalysed by S-(hydroxymethyl)glutathione dehydrogenase / alcohol dehydrogenase: Fdh, 135906471.
- trans-3-Chloroallyl aldehyde <=> trans-3-Chloroacrylic acid. trans-3-Chloroallyl aldehyde + H2O <=> trans-3-Chloroacrylic acid + 2 H+ (R05237, EC 1.2.1.3). Catalysed by aldehyde dehydrogenase (NAD+): 135898851, 135902225, 135913115, 139052995, 139054598.
- cis-3-Chloro-2-propene-1-ol <=> cis-3-Chloroallyl aldehyde. cis-3-Chloro-2-propene-1-ol + NAD+ <=> cis-3-Chloroallyl aldehyde + NADH + H+ (R05234, EC 1.1.1.1). Catalysed by S-(hydroxymethyl)glutathione dehydrogenase / alcohol dehydrogenase: Fdh, 135906471.
- cis-3-Chloroallyl aldehyde <=> cis-3-Chloroacrylic acid. cis-3-Chloroallyl aldehyde + H2O <=> cis-3-Chloroacrylic acid + 2 H+ (R05238, EC 1.2.1.3). Catalysed by aldehyde dehydrogenase (NAD+): 135898851, 135902225, 135913115, 139052995, 139054598.
- Phenylacetaldehyde <=> Phenylacetic acid. Phenylacetaldehyde + NAD+ + H2O <=> Phenylacetic acid + NADH + H+ (R02536, EC 1.2.1.5). Catalysed by aldehyde dehydrogenase (NAD(P)+): Aldh-III.
- Phenylacetaldehyde <=> Phenylacetic acid. Phenylacetaldehyde + NADP+ + H2O <=> Phenylacetic acid + NADPH + H+ (R02537, EC 1.2.1.5). Catalysed by aldehyde dehydrogenase (NAD(P)+): Aldh-III.
- 1-Hydroxymethylnaphthalene <=> 1-Naphthaldehyde. 1-Hydroxymethylnaphthalene + NAD+ <=> 1-Naphthaldehyde + NADH + H+ (R06917, EC 1.1.1.1). Catalysed by S-(hydroxymethyl)glutathione dehydrogenase / alcohol dehydrogenase: Fdh, 135906471.
- (2-Naphthyl)methanol <=> 2-Naphthaldehyde. (2-Naphthyl)methanol + NAD+ <=> 2-Naphthaldehyde + NADH + H+ (R06927, EC 1.1.1.1). Catalysed by S-(hydroxymethyl)glutathione dehydrogenase / alcohol dehydrogenase: Fdh, 135906471.
- 2,4-Diamino-6-nitrotoluene <=> 4-Acetamido-2-amino-6-nitrotoluene. 2,4-Diamino-6-nitrotoluene + Acetyl-CoA <=> 4-Acetamido-2-amino-6-nitrotoluene + CoA (R08036, EC 2.3.1.5). Catalysed by arylamine N-acetyltransferase: 135900519.
- L-Fuconate <=> 2-Dehydro-3-deoxy-L-fuconate. L-Fuconate <=> 2-Dehydro-3-deoxy-L-fuconate + H2O (R03688, EC 4.2.1.68). Catalysed by L-fuconate dehydratase: 135918663.

[Other genes on the map]
- Amacr (135913370): (RefSeq) alpha-methylacyl-CoA racemase isoform X1 [K01796; EC 5.1.99.4]
- 135917189: pyruvate dehydrogenase protein X component-like [K13997]

[Modules complete in this genome]
- Pentose phosphate pathway (Pentose phosphate cycle) (M00004)
- Pentose phosphate pathway, oxidative phase, glucose-6P => ribulose-5P (M00006)
- Pentose phosphate pathway, non-oxidative phase, fructose-6P => ribose-5P (M00007)
